# Arginine and proline metabolism - Bacillus amyloliquefaciens DSM 7
KEGG pathway bao00330
Organism: Bacillus amyloliquefaciens DSM 7 (Prokaryotes > Bacteria > Bacilli > Bacillus)
Projected from a reference pathway through KEGG orthologs, so not all of it need apply to this organism.
Class: Metabolism > Amino acid metabolism

[Polyamine biosynthesis, arginine => agmatine => putrescine => spermidine (module M00133, complete in this genome)]
1) L-Arginine => Agmatine. L-Arginine <=> Agmatine + CO2 (R00566, EC 4.1.1.19). Catalysed by arginine decarboxylase: speA (BAMF_1540).
2) Agmatine => Putrescine. Agmatine + H2O <=> Putrescine + Urea (R01157, EC 3.5.3.11). Catalysed by agmatinase: speB (BAMF_3574).
3) New starting compound: S-Adenosyl-L-methionine => S-Adenosylmethioninamine. S-Adenosyl-L-methionine + H+ <=> S-Adenosylmethioninamine + CO2 (R00178, EC 4.1.1.50). Catalysed by S-adenosylmethionine decarboxylase: speD (BAMF_2704).
4) S-Adenosylmethioninamine + Putrescine => Spermidine. S-Adenosylmethioninamine + Putrescine <=> 5'-Methylthioadenosine + Spermidine (R01920, EC 2.5.1.16). Catalysed by spermidine synthase: speE (BAMF_3575).

[Proline metabolism (module M00972, complete in this genome)]
1) L-Ornithine <=> L-Glutamate 5-semialdehyde. L-Ornithine + 2-Oxoglutarate <=> L-Glutamate 5-semialdehyde + L-Glutamate (R00667, EC 2.6.1.13). Catalysed by ornithine--oxo-acid transaminase: rocD (BAMF_3845).
2) L-Glutamate 5-semialdehyde <=> (S)-1-Pyrroline-5-carboxylate. L-Glutamate 5-semialdehyde <=> (S)-1-Pyrroline-5-carboxylate + H2O (R03314). Non-enzymatic.
3) (S)-1-Pyrroline-5-carboxylate <=> L-Proline. L-Proline + NAD+ <=> (S)-1-Pyrroline-5-carboxylate + NADH + H+ (R01248, EC 1.5.1.2). Catalysed by pyrroline-5-carboxylate reductase: proH (BAMF_1954), proI (BAMF_2277). Alternatively: L-Proline + NADP+ <=> (S)-1-Pyrroline-5-carboxylate + NADPH + H+ (R01251, EC 1.5.1.2). Catalysed by pyrroline-5-carboxylate reductase: proH, proI.
4) L-Proline => (S)-1-Pyrroline-5-carboxylate. L-Proline + Quinone <=> (S)-1-Pyrroline-5-carboxylate + Hydroquinone (R01253, EC 1.5.5.2). Catalysed by proline dehydrogenase: ycgM (BAMF_0293), fadM (BAMF_3126).

[Proline biosynthesis, glutamate => proline (module M00015, complete in this genome)]
1) L-Glutamate => L-Glutamyl 5-phosphate. ATP + L-Glutamate <=> ADP + L-Glutamyl 5-phosphate (R00239, EC 2.7.2.11). Catalysed by glutamate 5-kinase: proB (BAMF_1396), proJ (BAMF_1953).
2) L-Glutamyl 5-phosphate => L-Glutamate 5-semialdehyde. L-Glutamate 5-semialdehyde + Orthophosphate + NADP+ <=> L-Glutamyl 5-phosphate + NADPH + H+ (R03313, EC 1.2.1.41). Catalysed by glutamate-5-semialdehyde dehydrogenase: proA (BAMF_1397).
3) L-Glutamate 5-semialdehyde <=> (S)-1-Pyrroline-5-carboxylate. L-Glutamate 5-semialdehyde <=> (S)-1-Pyrroline-5-carboxylate + H2O (R03314). Non-enzymatic.
4) (S)-1-Pyrroline-5-carboxylate <=> L-Proline. Reaction R01251 (proH, proI), as in step 3 of module M00972.

[Further reactions]
* N4-Acetylaminobutanal => 4-Acetamidobutanoate. N4-Acetylaminobutanal + NAD+ + H2O <=> 4-Acetamidobutanoate + NADH + H+ (R05050, EC 1.2.1.3). Catalysed by aldehyde dehydrogenase (NAD+): dhaS (BAMF_2002), aldX (BAMF_3798).
* L-Glutamate 5-semialdehyde => L-Glutamate. L-Glutamate 5-semialdehyde + NADP+ + H2O <=> L-Glutamate + NADPH + H+ (R13148, EC 1.2.1.88). Catalysed by 1-pyrroline-5-carboxylate dehydrogenase: ycgN (BAMF_0294), rocA (BAMF_3612).
* L-Arginine => L-Ornithine. L-Arginine + H2O <=> L-Ornithine + Urea (R00551, EC 3.5.3.1). Catalysed by arginase: argI (BAMF_3843).
* N(omega)-Hydroxyarginine => Nitric oxide. 2 N(omega)-Hydroxyarginine + Reduced flavodoxin + 2 Oxygen <=> 2 L-Citrulline + 2 Nitric oxide + Oxidized flavodoxin + 2 H2O (R11713, EC 1.14.14.47). Catalysed by nitric-oxide synthase, bacterial: nos (BAMF_0731).
* L-Arginine => N(omega)-Hydroxyarginine. 2 L-Arginine + 2 Reduced flavodoxin + 2 Oxygen <=> 2 N(omega)-Hydroxyarginine + 2 Oxidized flavodoxin + 2 H2O (R11712, EC 1.14.14.47). Catalysed by nitric-oxide synthase, bacterial: nos.
* 4-Aminobutyraldehyde => 4-Aminobutanoate. 4-Aminobutyraldehyde + NADP+ + H2O <=> 4-Aminobutanoate + NADPH + H+ (R01986, EC 1.2.1.3). Catalysed by aldehyde dehydrogenase (NAD+): dhaS, aldX.
* 4-Aminobutyraldehyde => 4-Aminobutanoate. 4-Aminobutyraldehyde + NAD+ + H2O <=> 4-Aminobutanoate + NADH + H+ (R02549, EC 1.2.1.3). Catalysed by aldehyde dehydrogenase (NAD+): dhaS, aldX.
* Putrescine => N-Acetylputrescine. Acetyl-CoA + Putrescine <=> CoA + N-Acetylputrescine (R01154, EC 2.3.1.57). Catalysed by diamine N-acetyltransferase: bltD (BAMF_0503).
* L-Glutamate 5-semialdehyde => L-Glutamate. L-Glutamate 5-semialdehyde + NAD+ + H2O <=> L-Glutamate + NADH + H+ (R00245, EC 1.2.1.88). Catalysed by 1-pyrroline-5-carboxylate dehydrogenase: ycgN, rocA.
* (S)-1-Pyrroline-5-carboxylate => L-Glutamate. (S)-1-Pyrroline-5-carboxylate + NAD+ + 2 H2O <=> L-Glutamate + NADH + H+ (R00707, EC 1.2.1.88). Catalysed by 1-pyrroline-5-carboxylate dehydrogenase: ycgN, rocA.
* L-1-Pyrroline-3-hydroxy-5-carboxylate => Hydroxyproline. Hydroxyproline + NAD+ <=> L-1-Pyrroline-3-hydroxy-5-carboxylate + NADH + H+ (R03291, EC 1.5.1.2). Catalysed by pyrroline-5-carboxylate reductase: proH, proI.
* L-1-Pyrroline-3-hydroxy-5-carboxylate => Hydroxyproline. Hydroxyproline + NADP+ <=> L-1-Pyrroline-3-hydroxy-5-carboxylate + NADPH + H+ (R03293, EC 1.5.1.2). Catalysed by pyrroline-5-carboxylate reductase: proH, proI.
* L-4-Hydroxyglutamate semialdehyde => L-erythro-4-Hydroxyglutamate. L-erythro-4-Hydroxyglutamate + NADH + H+ <=> L-4-Hydroxyglutamate semialdehyde + NAD+ + H2O (R05051, EC 1.2.1.88). Catalysed by 1-pyrroline-5-carboxylate dehydrogenase: ycgN, rocA.
* L-erythro-4-Hydroxyglutamate => (4R)-4-Hydroxy-2-oxoglutarate. L-erythro-4-Hydroxyglutamate + 2-Oxoglutarate <=> (4R)-4-Hydroxy-2-oxoglutarate + L-Glutamate (R05052, EC 2.6.1.1). Catalysed by aspartate aminotransferase: aspB (BAMF_2137); aspartate aminotransferase: yhdR (BAMF_1050).
* L-erythro-4-Hydroxyglutamate => (4R)-4-Hydroxy-2-oxoglutarate. D-Aspartate + (4R)-4-Hydroxy-2-oxoglutarate <=> Oxaloacetate + L-erythro-4-Hydroxyglutamate (R05053, EC 2.6.1.21). Catalysed by D-alanine transaminase: dat (BAMF_1060).
* L-1-Pyrroline-3-hydroxy-5-carboxylate => L-erythro-4-Hydroxyglutamate. L-1-Pyrroline-3-hydroxy-5-carboxylate + NAD+ + 2 H2O <=> L-erythro-4-Hydroxyglutamate + NADH + H+ (R04444, EC 1.2.1.88). Catalysed by 1-pyrroline-5-carboxylate dehydrogenase: ycgN, rocA.
* L-1-Pyrroline-3-hydroxy-5-carboxylate => L-erythro-4-Hydroxyglutamate. L-1-Pyrroline-3-hydroxy-5-carboxylate + NADP+ + 2 H2O <=> L-erythro-4-Hydroxyglutamate + NADPH + H+ (R04445, EC 1.2.1.88). Catalysed by 1-pyrroline-5-carboxylate dehydrogenase: ycgN, rocA.

[Modules complete in this genome]
* Polyamine biosynthesis, arginine => agmatine => putrescine => spermidine (M00133)
* Proline biosynthesis, glutamate => proline (M00015)
* Proline degradation, proline => glutamate (M00970)
* Proline metabolism (M00972)
